Path2Models BMID000000142836: Fatty acid biosynthesis
Organism: Clostridium botulinum (strain H04402 065 / Type A5)
42 reactions and 12 genes.
The model assigns no subsystems; reactions are grouped by the KEGG pathway of their KEGG reaction, so a group may be only a fragment of its pathway. Arrows are two-way because the pipeline did not curate directions.

- H(+) + NADH(2-) + trans-Hexadec-2-enoyl-[acp] <=> NAD(+) + palmitoyl-[acyl-carrier protein] in the intracellular. Hexadecanoyl-[acyl-carrier protein]:malonyl-CoA C-acyltransferase(decarboxylating, oxoacyl- and enoyl-reducing) (EC 1.3.1.9, 2.3.1.86), encoded by H04402_03701. KEGG R04969.
- CO(2) + 3-Oxostearoyl-[acp] + holo-[acyl-carrier protein] <=> carboxyacetyl-[acyl-carrier protein] + palmitoyl-[acyl-carrier protein] in the intracellular. R07762 (EC 2.3.1.179, 2.3.1.199, 2.3.1.41), encoded by H04402_03698. KEGG R07762.
- H(+) + trans-Hexadec-2-enoyl-[acp] + NADPH <=> NADP(+) + palmitoyl-[acyl-carrier protein] in the intracellular. Hexadecanoyl-[acyl-carrier protein:malonyl-CoA C-acyltransferase(decarboxylating, oxoacyl- and enoyl-reducing and thioester-hydrolysing) (EC 1.3.1.10, 2.3.1.85), encoded by H04402_03701. KEGG R04970.
- H(+) + 3-Oxostearoyl-[acp] + NADPH <=> 3-Hydroxyoctadecanoyl-[acp] + NADP(+) in the intracellular. R07763 (EC 1.1.1.100), encoded by H04402_00525 or H04402_03699. KEGG R07763.
- H2O + (2E)-Octadecenoyl-[acp] <=> 3-Hydroxyoctadecanoyl-[acp] in the intracellular. R07764 (EC 4.2.1.134), encoded by H04402_03696. KEGG R07764.
- H(+) + 3-oxopalmitoyl-[acyl-carrier protein] + NADPH <=> (3R)-3-Hydroxypalmitoyl-[acyl-carrier protein] + NADP(+) in the intracellular. (3R)-3-Hydroxypalmitoyl-[acyl-carrier-protein]:NADP+ oxidoreductase (EC 1.1.1.100, 2.3.1.85, 2.3.1.86), encoded by H04402_00525 or H04402_03699. KEGG R04543.
- H2O + trans-Hexadec-2-enoyl-[acp] <=> (3R)-3-Hydroxypalmitoyl-[acyl-carrier protein] in the intracellular. (3R)-3-Hydroxypalmitoyl-[acyl-carrier-protein] hydro-lyase (EC 2.3.1.85, 2.3.1.86, 4.2.1.59, 4.2.1.61), encoded by H04402_03696. KEGG R04544.
- H(+) + 3-Oxotetradecanoyl-[acp] + NADPH <=> (3R)-3-Hydroxytetradecanoyl-[acyl-carrier protein] + NADP(+) in the intracellular. (3R)-3-Hydroxytetradecanoyl-[acyl-carrier-protein]:NADP+ oxidoreductase (EC 1.1.1.100, 2.3.1.85, 2.3.1.86), encoded by H04402_00525 or H04402_03699. KEGG R04566.
- H2O + trans-Tetradec-2-enoyl-[acp] <=> (3R)-3-Hydroxytetradecanoyl-[acyl-carrier protein] in the intracellular. (3R)-3-Hydroxypalmitoyl-[acyl-carrier-protein] hydro-lyase (EC 2.3.1.85, 2.3.1.86, 4.2.1.59, 4.2.1.61), encoded by H04402_03696. KEGG R04568.
- H(+) + 3-Oxododecanoyl-[acp] + NADPH <=> (R)-3-Hydroxydodecanoyl-[acp] + NADP(+) in the intracellular. (3R)-3-Hydroxydodecanoyl-[acyl-carrier-protein]:NADP+ oxidoreductase (EC 1.1.1.100, 2.3.1.85, 2.3.1.86), encoded by H04402_00525 or H04402_03699. KEGG R04964.
- H2O + trans-Dodec-2-enoyl-[acp] <=> (R)-3-Hydroxydodecanoyl-[acp] in the intracellular. (3R)-3-Hydroxybutanoyl-[acyl-carrier-protein] hydro-lyase (EC 2.3.1.85, 2.3.1.86, 4.2.1.58, 4.2.1.59, 4.2.1.60, 4.2.1.61), encoded by H04402_03696. KEGG R04965.
- H(+) + 3-Oxodecanoyl-[acp] + NADPH <=> (3R)-3-Hydroxydecanoyl-[acyl-carrier protein] + NADP(+) in the intracellular. (3R)-3-Hydroxydecanoyl-[acyl-carrier-protein]:NADP+ oxidoreductase (EC 1.1.1.100, 2.3.1.85, 2.3.1.86), encoded by H04402_00525 or H04402_03699. KEGG R04534.
- H2O + trans-Dec-2-enoyl-[acp] <=> (3R)-3-Hydroxydecanoyl-[acyl-carrier protein] in the intracellular. (3R)-3-Hydroxybutanoyl-[acyl-carrier-protein] hydro-lyase (EC 2.3.1.85, 2.3.1.86, 4.2.1.58, 4.2.1.59, 4.2.1.60, 4.2.1.61), encoded by H04402_03696. KEGG R04535.
- H(+) + 3-Oxooctanoyl-[acp] + NADPH <=> (3R)-3-Hydroxyoctanoyl-[acyl-carrier protein] + NADP(+) in the intracellular. (3R)-3-Hydroxyoctanoyl-[acyl-carrier-protein]:NADP+ oxidoreductase (EC 1.1.1.100, 2.3.1.85, 2.3.1.86), encoded by H04402_00525 or H04402_03699. KEGG R04536.
- H2O + trans-Oct-2-enoyl-[acp] <=> (3R)-3-Hydroxyoctanoyl-[acyl-carrier protein] in the intracellular. (3R)-3-Hydroxybutanoyl-[acyl-carrier-protein] hydro-lyase (EC 2.3.1.85, 2.3.1.86, 4.2.1.58, 4.2.1.59, 4.2.1.61), encoded by H04402_03696. KEGG R04537.
- H(+) + 3-Oxohexanoyl-[acp] + NADPH <=> (R)-3-Hydroxyhexanoyl-[acp] + NADP(+) in the intracellular. (3R)-3-Hydroxyhexanoyl-[acyl-carrier-protein]:NADP+ oxidoreductase (EC 1.1.1.100, 2.3.1.85, 2.3.1.86), encoded by H04402_00525 or H04402_03699. KEGG R04953.
- H2O + trans-Hex-2-enoyl-[acp] <=> (R)-3-Hydroxyhexanoyl-[acp] in the intracellular. (3R)-3-Hydroxybutanoyl-[acyl-carrier-protein] hydro-lyase (EC 2.3.1.85, 2.3.1.86, 4.2.1.58, 4.2.1.59), encoded by H04402_03696. KEGG R04954.
- H(+) + acetoacetyl-[acyl-carrier protein] + NADPH <=> NADP(+) + (3R)-3-Hydroxybutanoyl-[acyl-carrier protein] in the intracellular. (3R)-3-Hydroxybutanoyl-[acyl-carrier protein]:NADP+ oxidoreductase (EC 1.1.1.100, 2.3.1.85, 2.3.1.86), encoded by H04402_00525 or H04402_03699. KEGG R04533.
- H2O + But-2-enoyl-[acyl-carrier protein] <=> (3R)-3-Hydroxybutanoyl-[acyl-carrier protein] in the intracellular. (3R)-3-Hydroxybutanoyl-[acyl-carrier-protein] hydro-lyase (EC 4.2.1.58, 4.2.1.59), encoded by H04402_03696. KEGG R04428.
- H(+) + trans-Tetradec-2-enoyl-[acp] + NADPH <=> NADP(+) + myristoyl-[acyl-carrier protein] in the intracellular. Tetradecanoyl-[acyl-carrier protein]:malonyl-CoA C-acyltransferase(decarboxylating, oxoacyl- and enoyl-reducing and thioester-hydrolysing) (EC 1.3.1.10, 2.3.1.85), encoded by H04402_03701. KEGG R04967.
- H(+) + NADH(2-) + trans-Tetradec-2-enoyl-[acp] <=> myristoyl-[acyl-carrier protein] + NAD(+) in the intracellular. Tetradecanoyl-[acyl-carrier protein]:malonyl-CoA C-acyltransferase(decarboxylating, oxoacyl- and enoyl-reducing) (EC 1.3.1.9, 2.3.1.86), encoded by H04402_03701. KEGG R04966.
- CO(2) + 3-oxopalmitoyl-[acyl-carrier protein] + holo-[acyl-carrier protein] <=> carboxyacetyl-[acyl-carrier protein] + myristoyl-[acyl-carrier protein] in the intracellular. Tetradecanoyl-[acyl-carrier protein]:malonyl-[acyl-carrier-protein] C-acyltransferase (decarboxylating) (EC 2.3.1.179, 2.3.1.180, 2.3.1.41, 2.3.1.85, 2.3.1.86), encoded by H04402_03698. KEGG R04968.
- acetyl-[acyl-carrier protein] + carboxyacetyl-[acyl-carrier protein] <=> acetoacetyl-[acyl-carrier protein] + CO(2) + holo-[acyl-carrier protein] in the intracellular. Acyl-[acyl-carrier-protein]:malonyl-[acyl-carrier-protein] C-acyltransferase (decarboxylating) (EC 2.3.1.179, 2.3.1.180, 2.3.1.41, 2.3.1.85, 2.3.1.86), encoded by H04402_00784 or H04402_03703 or H04402_03698. KEGG R04355.
- CoA + acetyl-[acyl-carrier protein] <=> acetyl-CoA(4-) + holo-[acyl-carrier protein] in the intracellular. acetyl-CoA:[acyl-carrier-protein] S-acetyltransferase (EC 2.3.1.179, 2.3.1.180, 2.3.1.38, 2.3.1.41, 2.3.1.85, 2.3.1.86), encoded by H04402_00784 or H04402_03703. KEGG R01624.
- CO(2) + 3-Oxotetradecanoyl-[acp] + holo-[acyl-carrier protein] <=> carboxyacetyl-[acyl-carrier protein] + a dodecanoyl-[acp] in the intracellular. dodecanoyl-[acyl-carrier-protein]:malonyl-[acyl-carrier-protein] C-acyltransferase (decarboxylating) (EC 2.3.1.179, 2.3.1.180, 2.3.1.41, 2.3.1.85, 2.3.1.86), encoded by H04402_03698. KEGG R04726.
- H(+) + NADH(2-) + trans-Dodec-2-enoyl-[acp] <=> a dodecanoyl-[acp] + NAD(+) in the intracellular. Dodecanoyl-[acyl-carrier protein]:malonyl-CoA C-acyltransferase(decarboxylating, oxoacyl- and enoyl-reducing) (EC 1.3.1.9, 2.3.1.86), encoded by H04402_03701. KEGG R04724.
- H(+) + trans-Dodec-2-enoyl-[acp] + NADPH <=> NADP(+) + a dodecanoyl-[acp] in the intracellular. Dodecanoyl-[acyl-carrier protein]: malonyl-CoA C-acyltransferase(decarboxylating, oxoacyl- and enoyl-reducing and thioester-hydrolysing) (EC 1.3.1.10, 2.3.1.85), encoded by H04402_03701. KEGG R04725.
- H(+) + trans-Dec-2-enoyl-[acp] + NADPH <=> decanoyl-[acyl-carrier protein] + NADP(+) in the intracellular. Decanoyl-[acyl-carrier protein]:malonyl-CoA C-acyltransferase(decarboxylating, oxoacyl- and enoyl-reducing and thioester-hydrolysing) (EC 1.3.1.10, 2.3.1.85), encoded by H04402_03701. KEGG R04962.
- H(+) + NADH(2-) + trans-Dec-2-enoyl-[acp] <=> decanoyl-[acyl-carrier protein] + NAD(+) in the intracellular. Decanoyl-[acyl-carrier protein]:malonyl-CoA C-acyltransferase(decarboxylating, oxoacyl- and enoyl-reducing) (EC 1.3.1.9, 2.3.1.86), encoded by H04402_03701. KEGG R04961.
- CO(2) + 3-Oxododecanoyl-[acp] + holo-[acyl-carrier protein] <=> decanoyl-[acyl-carrier protein] + carboxyacetyl-[acyl-carrier protein] in the intracellular. Decanoyl-[acyl-carrier protein]:malonyl-[acyl-carrier-protein] C-acyltransferase (decarboxylating) (EC 2.3.1.179, 2.3.1.180, 2.3.1.41, 2.3.1.85, 2.3.1.86), encoded by H04402_03698. KEGG R04963.
- CO(2) + 3-Oxodecanoyl-[acp] + holo-[acyl-carrier protein] <=> carboxyacetyl-[acyl-carrier protein] + octanoyl-[acyl-carrier protein] in the intracellular. Octanoyl-[acyl-carrier protein]:malonyl-[acyl-carrier-protein] C-acyltransferase (decarboxylating) (EC 2.3.1.179, 2.3.1.180, 2.3.1.41, 2.3.1.85, 2.3.1.86), encoded by H04402_03698. KEGG R04960.
- CO(2) + 3-Oxooctanoyl-[acp] + holo-[acyl-carrier protein] <=> carboxyacetyl-[acyl-carrier protein] + Hexanoyl-[acp] in the intracellular. hexanoyl-[acyl-carrier protein]:malonyl-[acyl-carrier-protein] C-acyltransferase (decarboxylating) (EC 2.3.1.179, 2.3.1.180, 2.3.1.41, 2.3.1.85, 2.3.1.86), encoded by H04402_03698. KEGG R04957.
- H(+) + NADH(2-) + trans-Hex-2-enoyl-[acp] <=> Hexanoyl-[acp] + NAD(+) in the intracellular. Hexanoyl-[acyl-carrier protein]:malonyl-CoA C-acyltransferase(decarboxylating, oxoacyl- and enoyl-reducing) (EC 1.3.1.9, 2.3.1.86), encoded by H04402_03701. KEGG R04955.
- H(+) + trans-Hex-2-enoyl-[acp] + NADPH <=> Hexanoyl-[acp] + NADP(+) in the intracellular. Hexanoyl-[acyl-carrier protein]:oxoacyl- and enoyl-reducing and thioester-hydrolysing) (EC 1.3.1.10, 2.3.1.85), encoded by H04402_03701. KEGG R04956.
- H(+) + trans-Oct-2-enoyl-[acp] + NADPH <=> NADP(+) + octanoyl-[acyl-carrier protein] in the intracellular. Octanoyl-[acyl-carrier protein]:malonyl-CoA C-acyltransferase(decarboxylating, oxoacyl- and enoyl-reducing and thioester-hydrolysing) (EC 1.3.1.10, 2.3.1.85), encoded by H04402_03701. KEGG R04959.
- H(+) + But-2-enoyl-[acyl-carrier protein] + NADPH <=> Butyryl-[acp] + NADP(+) in the intracellular. Butyryl-[acyl-carrier protein]:malonyl-CoA C-acyltransferase(decarboxylating, oxoacyl- and enoyl-reducing and thioester-hydrolysing) (EC 1.3.1.10), encoded by H04402_03701. KEGG R04430.
- H(+) + NADH(2-) + But-2-enoyl-[acyl-carrier protein] <=> Butyryl-[acp] + NAD(+) in the intracellular. Butyryl-[acyl-carrier protein]:malonyl-CoA C-acyltransferase(decarboxylating, oxoacyl- and enoyl-reducing) (EC 1.3.1.9, 2.3.1.86), encoded by H04402_03701. KEGG R04429.
- CO(2) + 3-Oxohexanoyl-[acp] + holo-[acyl-carrier protein] <=> carboxyacetyl-[acyl-carrier protein] + Butyryl-[acp] in the intracellular. butyryl-[acyl-carrier protein]:malonyl-[acyl-carrier-protein] C-acyltransferase (decarboxylating) (EC 2.3.1.179, 2.3.1.180, 2.3.1.41, 2.3.1.85, 2.3.1.86), encoded by H04402_03698. KEGG R04952.
- CoA + carboxyacetyl-[acyl-carrier protein] <=> malonyl-CoA(5-) + holo-[acyl-carrier protein] in the intracellular. Malonyl-CoA:[acyl-carrier-protein] S-malonyltransferase (EC 2.3.1.0, 2.3.1.39, 2.3.1.85, 2.3.1.86), encoded by H04402_03700. KEGG R01626.
- H(+) + malonyl-CoA(5-) + ADP + phosphate <=> acetyl-CoA(4-) + ATP + bicarbonate in the intracellular. Acetyl-CoA:carbon-dioxide ligase (ADP-forming) (EC 6.4.1.2), encoded by H04402_03693 or H04402_03694 or H04402_03695 or H04402_03697. KEGG R00742.
- H(+) + NADH(2-) + trans-Oct-2-enoyl-[acp] <=> NAD(+) + octanoyl-[acyl-carrier protein] in the intracellular. Octanoyl-[acyl-carrier protein]:malonyl-CoA C-acyltransferase(decarboxylating, oxoacyl- and enoyl-reducing) (EC 1.3.1.9, 2.3.1.86), encoded by H04402_03701. KEGG R04958.
- H(+) + NADH(2-) + (2E)-Octadecenoyl-[acp] <=> Octadecanoyl-[acyl-carrier protein] + NAD(+) in the intracellular. R07765 (EC 1.3.1.93), encoded by H04402_03701. KEGG R07765.